One subsystem of Skeletal Muscle ['T3(81363)'] (ACabbia/tissueModels-distance), a genome-scale metabolic model of an organism or community that the file does not name: 14 reactions and 36 genes.
The model file names no subsystems; reactions are grouped by the subsystem or pathway that their identifiers have in BiGG, VMH, KEGG or MetaCyc, so a group may be only a fragment of its pathway.

reaction | equation | compartment | EC | gene rule | PMID
acetate-CoA ligase (AMP-forming) | ATP(4-) + coenzyme A(4-) + propionate → AMP(2-) + propionyl-CoA(4-) + diphosphate(3-) | mitochondrion | 6.2.1.17 | HGNC:16091 or HGNC:24723 | -
acetyl-CoA synthetase | acetate + ATP(4-) + coenzyme A(4-) → acetyl-CoA(4-) + AMP(2-) + diphosphate(3-) | cytoplasm | 6.2.1.1 | HGNC:15814 or HGNC:21298 | -
acetyl-CoA synthetase | acetate + ATP(4-) + coenzyme A(4-) → acetyl-CoA(4-) + AMP(2-) + diphosphate(3-) | mitochondrion | 6.2.1.1 | HGNC:16091 | -
acetol monooxygenase | hydroxyacetone + H+ + NADPH(4-) + dioxygen → 2 H2O + methylglyoxal + NADP(3-) | cytoplasm | - | HGNC:2631 | -
alcohol dehydrogenase (L-lactaldehyde) | (S)-lactaldehyde + NAD(1-) → H+ + methylglyoxal + NADH(2-) | cytoplasm | 1.1.1.21, 1.1.1.6, 1.1.1.78 | HGNC:16354 or (HGNC:249 and HGNC:250) or (HGNC:249 and HGNC:251) or HGNC:249 or (HGNC:250 and HGNC:251) or HGNC:250 or HGNC:251 or HGNC:252 or HGNC:253 or HGNC:255 or HGNC:256 or HGNC:28697 | -
D-Lactaldehyde:NAD+ oxidoreductase (glutathione-formylating) | glutathionate(1-) + (R)-lactaldehyde + NAD(1-) ⇌ H+ + (R)-S-lactoylglutathionate(1-) + NADH(2-) | cytoplasm | - | HGNC:253 | -
aldose reductase (acetol) | hydroxyacetone + H+ + NADPH(4-) → (S)-propane-1,2-diol + NADP(3-) | cytoplasm | - | HGNC:380 or HGNC:381 or HGNC:389 | -
glycine-cleavage complex (lipoamide), mitochondrial | dihydrolipoamide + NAD(1-) ⇌ H+ + lipoamide + NADH(2-) | mitochondrion | 1.8.1, 1.8.1.4 | HGNC:2898 and HGNC:4208 and HGNC:4313 and HGNC:473 | -
L-lactate dehydrogenase | (S)-lactate + NAD(1-) ⇌ H+ + NADH(2-) + pyruvate | mitochondrion | 1.1.1.27 | HGNC:19708 or HGNC:6535 or HGNC:6541 | -
pyruvate carboxylase | ATP(4-) + hydrogencarbonate + pyruvate → ADP(3-) + H+ + oxaloacetate(2-) + phosphate | mitochondrion | 6.4.1.1 | HGNC:8636 | -
lactaldehyde dehydrogenase | H2O + (R)-lactaldehyde + NAD(1-) → 2 H+ + (R)-lactate + NADH(2-) | cytoplasm | 1.2.1.23, 1.2.1.3 | HGNC:15472 or HGNC:402 or HGNC:403 or HGNC:405 or HGNC:409 or HGNC:410 or HGNC:411 or HGNC:412 or HGNC:877 | -
malic enzyme (NAD), mitochondrial | (S)-malate(2-) + NAD(1-) → CO2 + NADH(2-) + pyruvate | mitochondrion | 1.1.1.38, 1.1.1.39 | HGNC:6984 | -
malic enzyme (NADP), mitochondrial | (S)-malate(2-) + NADP(3-) → CO2 + NADPH(4-) + pyruvate | mitochondrion | 1.1.1.40 | HGNC:6984 or HGNC:6985 | -
methyglyoxylate synthase 2 (from g3p) | glyceraldehyde 3-phosphate(2-) → methylglyoxal + phosphate | cytoplasm | - | - | -

Subsystem: Pyruvate metabolism